Biotin metabolism in Tannerella sp. 6_1_58FAA_CT1
Subsystem of 665949.0 (lanl/friendlyNets), a genome-scale metabolic model of Tannerella sp. 6_1_58FAA_CT1. It holds 6 reactions and 6 genes.
The model file names no subsystems; reactions are grouped by the subsystem or pathway that their identifiers have in BiGG, VMH, KEGG or MetaCyc, so a group may be only a fragment of its pathway.

reaction | equation | compartment | EC | gene rule | PMID
rxn00792_c0: Biotin:CoA ligase (AMP-forming) | BIOT + ATP => PPi + Biotinyl-5-AMP | cytosol | 6.2.1.11, 6.3.4.10, 6.3.4.11 | EHL86634.1 or EHL86633.1 | -
rxn06864_c0: Biotinyl-5'-AMP:apo-[carboxylase] ligase (AMP-forming) | Biotinyl-5-AMP + Apo-[carboxylase] <=> AMP + H+ + Holo-[carboxylase] | cytosol | 6.3.4.10, 6.3.4.11, 6.3.4.15 | EHL86634.1 or EHL86633.1 | -
rxn02297_c0: 6-Carboxyhexanoyl-CoA:L-alanine C-carboxyhexanoyltransferase (decarboxylating) | Pimeloyl-CoA + L-Alanine + H+ => CoA + CO2 + 8-Amino-7-oxononanoate | cytosol | 2.3.1.47 | EHL88288.1 | -
rxn02312_c0: S-Adenosyl-L-methionine:8-amino-7-oxononanoate aminotransferase | 8-Amino-7-oxononanoate + S-Adenosyl-L-methionine <=> 7-8-Diaminononanoate + S-Adenosyl-4-methylthio-2-oxobutanoate | cytosol | 2.6.1.62 | EHL88290.1 or EHL88289.1 | -
rxn02277_c0: 7,8-Diaminononanoate:carbon-dioxide cyclo-ligase | ATP + CO2 + 7-8-Diaminononanoate => Dethiobiotin + ADP + Phosphate + 3 H+ | cytosol | 6.3.3.3 | EHL88285.1 | -
rxn21864_c0: RXN-11484 | 7-Hydroxy-7-oxoheptanoyl-[acyl-carrier protein] + L-Alanine + H+ => CO2 + 8-Amino-7-oxononanoate + ACP | cytosol | 2.3.1.47 | EHL88288.1 | -